Pentose and glucuronate interconversions in Escherichia coli DEC15E
Subsystem of AGORA2 Escherichia coli DEC15E, a genome-scale metabolic model of Escherichia coli DEC15E, version 2.01. It holds 32 reactions and 48 genes.

1. 2-dehydro-3-deoxy-D-pentonate aldolase
   2-Dehydro-3-deoxy-L-pentonate <=> glycolaldehyde + Pyruvate  (cytosol)
   Genes: WP_001198699.1

2. 2-Dehydro-3-deoxy-D-fuconate glycolaldehyde
   2-Dehydro-3-deoxy-D-fuconate <=> (R)-lactaldehyde + Pyruvate  (cytosol)
   Genes: WP_001198699.1

3. lacaldehyde reductase (R-propane-1,2-diol forming), EC 1.1.1.77
   H+ + (R)-lactaldehyde + NADH <=> (R)-propane-1,2-diol + NAD+  (cytosol)
   Genes: BD72_RS08565 or WP_000013588.1

4. Lacaldehyde reductase (R-propane-1,2-diol forming), NADPH, EC 1.1.1.21
   H+ + (R)-lactaldehyde + NADPH <=> (R)-propane-1,2-diol + NADP+  (cytosol)
   Genes: WP_001058807.1

5. arabinose-5-phosphate isomerase, EC 5.3.1.13
   D-ribulose 5-phosphate(2-) <=> D-Arabinose 5-phosphate  (cytosol)
   Genes: BD72_RS06390 or BD72_RS08340

6. ATP:D-arabinose 5-phosphotransferase
   D-Arabinose + ATP <=> ADP + D-Arabinose 5-phosphate + H+  (cytosol)
   Genes: BD72_RS03695

7. L-Arabitol:NAD+ 1-oxidoreductase
   L-arabinitol + NAD+ <=> L-arabinose + H+ + NADH  (cytosol)
   Genes: WP_001058807.1

8. L-arabinitol:NADP oxidoreductase, EC 1.1.1.21
   L-arabinitol + NADP+ <=> L-arabinose + H+ + NADPH  (cytosol)
   Genes: WP_001058807.1

9. L-arabinose isomerase, EC 5.3.1.4
   L-arabinose <=> L-Ribulose  (cytosol)
   Genes: (WP_000151734.1 or BD72_RS22965) or (WP_001170683.1 or BD72_RS14605 or BD72_RS11920)

10. altronate hydrolase, EC 4.2.1.7
   D-Altronate => 2-Dehydro-3-deoxy-D-gluconate + H2O  (cytosol)
   Genes: WP_001199376.1 or BD72_RS06940

11. 2-dehydro-3-deoxygluconokinase, EC 2.7.1.178, 2.7.1.45
   2-Dehydro-3-deoxy-D-gluconate + ATP => 2-Dehydro-3-deoxy-D-gluconate 6-phosphate + ADP + H+  (cytosol)
   Genes: BD72_RS04850

12. 2-deoxy-D-gluconate 3-dehydrogenase
   2-Dehydro-3-deoxy-D-gluconate + NAD+ <=> 2,5-Diketo-3-deoxy-D-gluconate + H+ + NADH  (cytosol)
   Genes: BD72_RS08345 or WP_000603518.1

13. 2-deoxy-D-gluconate 3-dehydrogenase
   2-Deoxy-D-gluconate + NAD+ <=> 3-Dehydro-2-deoxy-D-gluconate + H+ + NADH  (cytosol)
   Genes: WP_000603518.1 or BD72_RS08345

14. D ribose aldose ketose isomerase
   D-ribose <=> D-ribulose  (cytosol)
   Genes: BD72_RS16375

15. L-Galactono-1,4-lactone:oxygen 3-oxidoreductase
   L-Galactono-1,4-lactone + O2 <=> L-ascorbate + Hydrogen peroxide + H+  (cytosol)
   Genes: WP_000853970.1

16. D-Galactono-1,4-lactone hydroxyacylhydrolase
   gamma-D-Galactonolactone + H2O <=> D-Galactonate + H+  (cytosol)
   Genes: WP_000635545.1

17. ATP:D-galacturonate 1-phosphotransferase
   ATP + D-Galacturonate <=> ADP + D-Galacturonate 1-phosphate  (cytosol)
   Genes: WP_001295424.1

18. glucuronate isomerase (D-glucuronate), EC 5.3.1.12
   D-glucuronate <=> D-Fructuronate  (cytosol)
   Genes: (BD72_RS06935 or WP_000187441.1) or WP_000586499.1

19. Mannonate oxidoreductase, EC 1.1.1.57
   D-Mannonate + NAD+ <=> D-Fructuronate + H+ + NADH  (cytosol)
   Genes: WP_000527797.1 or WP_000208181.1 or BD72_RS15085 or BD72_RS23650 or WP_000848214.1

20. glucuronate isomerase (D-galacturonate), EC 5.3.1.12
   D-Galacturonate <=> D-Tagaturonate  (cytosol)
   Genes: (BD72_RS06935 or WP_000187441.1) or WP_000586499.1

21. tagaturonate reductase, EC 1.1.1.58
   D-Altronate + NAD+ <=> H+ + NADH + D-Tagaturonate  (cytosol)
   Genes: BD72_RS15220 or WP_000854624.1

22. 3-keto-L-gulonate 6-phosphate decarboxylase, EC 4.1.1.85
   3-keto-L-gulonate-6-phosphate + H+ => CO2 + L-Xylulose 5-phosphate  (cytosol)
   Genes: BD72_RS00890

23. L-ribulose-5-phosphate 3-epimerase, EC 5.1.3.22, 5.-.-.-
   L-Ribulose 5-phosphate <=> L-Xylulose 5-phosphate  (cytosol)
   Genes: 868210.3.4046_38.peg

24. D-mannonate hydrolyase, EC 4.2.1.8
   D-Mannonate => 2-Dehydro-3-deoxy-D-gluconate + H2O  (cytosol)
   Genes: WP_000438591.1 or BD72_RS23655

25. ATP:D-ribulose-5-phosphate 1-phosphotransferase, EC 2.7.1.19
   ATP + D-ribulose 5-phosphate(2-) <=> ADP + H+ + D-Ribulose 1,5-bisphosphate  (cytosol)
   Genes: WP_001274680.1 or BD72_RS23315

26. L-ribulose-phosphate 4-epimerase, EC 5.1.3.4
   L-Ribulose 5-phosphate <=> D-xylulose 5-phosphate(2-)  (cytosol)
   Genes: BD72_RS22970 or WP_000888668.1

27. Rhamnulokinase, EC 2.7.1.5
   ATP + L-xylulose <=> ADP + H+ + L-Xylulose 1-phosphate  (cytosol)
   Genes: WP_000144049.1 or BD72_RS02605

28. UDP-glucose 4,6-hydro-lyase (UDP-4-dehydro-6-deoxy-D-glucose-forming)
   UDPglucose <=> H2O + UDP-4-dehydro-6-deoxy-D-glucose  (cytosol)
   Genes: WP_000438591.1 or BD72_RS23655

29. UDPglucoseNAD+ oxidoreductase, EC 1.1.1.22
   H2O + 2 NAD+ + UDPglucose <=> 3 H+ + 2 NADH + UDP-D-glucuronate  (cytosol)
   Genes: WP_000704787.1 or BD72_RS11965

30. xylose isomerase, EC 5.3.1.5
   aldehydo-D-xylose <=> D-xylulose  (cytosol)
   Genes: (WP_001149581.1 or BD72_RS04640) or (BD72_RS01710 or WP_000789987.1)

31. 3-Dehydro-L-gulonate:NAD+ 2-oxidoreductase, EC 1.1.1.130
   3-dehydro-L-gulonate + NADP+ <=> (4R,5S)-4,5,6-trihydroxy-2,3-dioxohexanoate + H+ + NADPH  (cytosol)
   Genes: BD72_RS04585 or BD72_RS04585

32. 2,3 dioxo-L-gulonate reductase, EC 1.1.1.-
   (4R,5S)-4,5,6-trihydroxy-2,3-dioxohexanoate + H+ + NADH => 3-dehydro-L-gulonate + NAD+  (cytosol)
   Genes: BD72_RS04585 or BD72_RS04585

Genes: WP_001198699.1, BD72_RS04585, BD72_RS06390, BD72_RS08340, WP_001058807.1, WP_001199376.1, BD72_RS06940, BD72_RS03695, WP_000151734.1, BD72_RS22965, WP_001170683.1, BD72_RS14605, BD72_RS11920, BD72_RS04850, BD72_RS08345, WP_000603518.1, BD72_RS16375, WP_000853970.1, WP_000635545.1, WP_001295424.1, BD72_RS06935, WP_000187441.1, WP_000586499.1, BD72_RS00890, BD72_RS08565, WP_000013588.1, WP_000527797.1, WP_000208181.1, BD72_RS15085, BD72_RS23650, WP_000848214.1, WP_000438591.1, BD72_RS23655, WP_001274680.1, BD72_RS23315, 868210.3.4046_38.peg, BD72_RS22970, WP_000888668.1, WP_000144049.1, BD72_RS02605, BD72_RS15220, WP_000854624.1, WP_000704787.1, BD72_RS11965, WP_001149581.1, BD72_RS04640, BD72_RS01710, WP_000789987.1